One subsystem of Clostridium_sp_M62 (aitorres2/Analysis-of-Metabolic-Interactions-in-a-Synthetic-Consortium-Including-Butyrogenic-Gut-Microbes), a genome-scale metabolic model of an organism or community that the file does not name: 21 reactions and 5 genes.

reaction | equation | compartment | EC | gene rule | PMID
L-Tryptophan:2-oxoglutarate aminotransferase | 2-Oxoglutarate + L-Tryptophan ⇌ L-Glutamate + Indolepyruvate | cytosol | 2.6.1.1, 2.6.1.57, 2.6.1.27 | contig_23_4476_5639 or contig_24_126444_125323 or contig_35_18967_17864 | -
L-Phenylalanine:2-oxoglutarate aminotransferase | 2-Oxoglutarate + L-Phenylalanine ⇌ L-Glutamate + Phenylpyruvate | cytosol | 2.6.1.1, 2.6.1.57, 2.6.1.27 | contig_23_4476_5639 or contig_24_126444_125323 or contig_35_18967_17864 | -
5-Hydroxy-L-tryptophan:2-oxoglutarate aminotransferase | 2-Oxoglutarate + 5-Hydroxy-L-tryptophan ⇌ L-Glutamate + 5-Hydroxyindolepyruvate | cytosol | 2.6.1.1, 2.6.1.57, 2.6.1.27 | contig_23_4476_5639 or contig_24_126444_125323 or contig_35_18967_17864 | -
Tryptamine:oxygen oxidoreductase(deaminating)(flavin-containing) | H2O + O2 + Tryptamine → H2O2 + NH3 + Indoleacetaldehyde | cytosol | 1.4.3.4, 1.4.3.9 | contig_33_3252_4367 or contig_35_77409_76333 | -
Tyramine:oxygen oxidoreductase(deaminating)(flavin-containing) | H2O + O2 + Tyramine → H2O2 + NH3 + 4-Hydroxyphenylacetaldehyde | cytosol | 1.4.3.4, 1.4.3.9 | contig_33_3252_4367 or contig_35_77409_76333 | -
Aminoacetone:oxygen oxidoreductase(deaminating)(flavin-containing) | H2O + O2 + Aminoacetone → H2O2 + NH3 + 2-Oxopropanal | cytosol | 1.4.3.4, 1.4.3.9 | contig_33_3252_4367 or contig_35_77409_76333 | -
4-[(1R)-2-Amino-1-hydroxyethyl]-1,2-benzenediol:oxygen oxidoreductase(deaminating)(flavin-containing) | H2O + O2 + Arterenol → H2O2 + NH3 + 3,4-Dihydroxymandelaldehyde | cytosol | 1.4.3.4, 1.4.3.9 | contig_33_3252_4367 or contig_35_77409_76333 | -
Phenethylamine:oxygen oxidoreductase (deaminating) | H2O + O2 + Phenethylamine → H2O2 + NH3 + alpha-Tolualdehyde | cytosol | 1.4.3.4, 1.4.3.9 | contig_33_3252_4367 or contig_35_77409_76333 | -
5-Hydroxytryptamine:oxygen oxidoreductase(deaminating)(flavin-containing) | H2O + O2 + Serotonin → H2O2 + NH3 + 5-Hydroxyindoleacetaldehyde | cytosol | 1.4.3.4, 1.4.3.9 | contig_33_3252_4367 or contig_35_77409_76333 | -
4-[(1R)-1-Hydroxy-2-(methylamino)ethyl]-1,2-benzenediol:oxygen oxidoreductase(deaminating)(flavin-containing) | H2O + O2 + L-Adrenaline → H2O2 + 3,4-Dihydroxymandelaldehyde + Methanamine | cytosol | 1.4.3.4, 1.4.3.9 | contig_33_3252_4367 or contig_35_77409_76333 | -
N-Acetylputrescine:oxygen oxidoreductase(deaminating)(flavin-containing) | H2O + O2 + N-Acetylputrescine → H2O2 + NH3 + N4-Acetylaminobutanal | cytosol | 1.4.3.4, 1.4.3.9 | contig_33_3252_4367 or contig_35_77409_76333 | -
4-(2-Aminoethyl)-1,2-benzenediol:oxygen oxidoreductase(deaminating)(flavin-containing) | H2O + O2 + Dopamine → H2O2 + NH3 + Protocatechuatealdehyde | cytosol | 1.4.3.4, 1.4.3.9 | contig_33_3252_4367 or contig_35_77409_76333 | -
N-Methylhistamine:oxygen oxidoreductase (deaminating) (copper-containing) | H2O + O2 + 3-Methylhistamine → H2O2 + NH3 + Methylimidazoleacetaldehyde | cytosol | 1.4.3.4, 1.4.3.9 | contig_33_3252_4367 or contig_35_77409_76333 | -
3-Methoxytyramine:oxygen oxidoreductase (deaminating) (copper-containing) | H2O + O2 + 3-Methoxytyramine → H2O2 + NH3 + 3-Methoxy-4-hydroxyphenylacetaldehyde | cytosol | 1.4.3.4, 1.4.3.9 | contig_33_3252_4367 or contig_35_77409_76333 | -
L-Normetanephrine:oxygen oxidoreductase (deaminating) (copper-containing) | H2O + O2 + L-Normetanephrine → H2O2 + NH3 + 3-Methoxy-4-hydroxyphenylglycolaldehyde | cytosol | 1.4.3.4, 1.4.3.9 | contig_33_3252_4367 or contig_35_77409_76333 | -
L-Metanephrine:oxygen oxidoreductase (deaminating) (flavin-containing) | H2O + O2 + L-Metanephrine → H2O2 + Methanamine + 3-Methoxy-4-hydroxyphenylglycolaldehyde | cytosol | 1.4.3.4, 1.4.3.9 | contig_33_3252_4367 or contig_35_77409_76333 | -
3-Hydroxykynurenamine:oxygen oxidoreductase(deaminating)(flavin-containing) | O2 + 3-Hydroxykynurenamine → H2O2 + NH3 + Quinoline-4,8-diol | cytosol | 1.4.3.4, 1.4.3.9 | contig_33_3252_4367 or contig_35_77409_76333 | -
5-Hydroxykynurenamine:oxygen oxidoreductase(deaminating)(flavin-containing) | O2 + 5-Hydroxykynurenamine → H2O2 + NH3 + Quinoline-4,6-diol | cytosol | 1.4.3.4, 1.4.3.9 | contig_33_3252_4367 or contig_35_77409_76333 | -
didemethylcitalopram:oxygen oxidoreductase(deaminating)(flavin-containing) | H2O + O2 + Didemethylcitalopram → H2O2 + NH3 + Citalopram aldehyde | cytosol | 1.4.3.4, 1.4.3.9 | contig_33_3252_4367 or contig_35_77409_76333 | -
Citalopram:oxygen oxidoreductase(deaminating)(flavin-containing) | H2O + O2 + Citalopram → H2O2 + Citalopram aldehyde + (CH3)2NH | cytosol | 1.4.3.4, 1.4.3.9 | contig_33_3252_4367 or contig_35_77409_76333 | -
Demethylcitalopram:oxygen oxidoreductase(deaminating)(flavin-containing) | H2O + O2 + Demethylcitalopram → H2O2 + Methanamine + Citalopram aldehyde | cytosol | 1.4.3.4, 1.4.3.9 | contig_33_3252_4367 or contig_35_77409_76333 | -

Subsystem: L-phenylalanine degradation IV (mammalian, via side chain)